One subsystem of 1386968.3 (emmamglass/PATHGENN), a genome-scale metabolic model of Francisella tularensis subsp. novicida PA10-7858: 4 reactions and 5 genes.
The model file names no subsystems; reactions are grouped by the subsystem or pathway that their identifiers have in BiGG, VMH, KEGG or MetaCyc, so a group may be only a fragment of its pathway.
The model names genes by KEGG entries, such as ceu:A7L45_15570. These are probably homologs, not this organism's own genes.

reaction | equation | compartment | EC | gene rule | PMID
UDP-N-acetylmuramate:L-alanine ligase (ADP-forming) | UDP-MurNAc + ATP + L-Alanine -> ADP + Phosphate + H+ + UDP-N-acetylmuramoyl-L-alanine | cytosol | 6.3.2.8 | ceu:A7L45_15570 or fcf:FNFX1_0069 | -
UDP-N-acetylmuramoyl-L-alanine:D-glutamate ligase(ADP-forming) | UDP-N-acetylmuramoyl-L-alanine + D-Glutamate + ATP -> UDP-N-acetylmuramoyl-L-alanyl-D-glutamate + ADP + Phosphate + H+ | cytosol | 6.3.2.9 | ftd:AS84_138 | -
Glutamate Racemase | L-Glutamate <-> D-Glutamate | cytosol | 5.1.1.3 | ftd:AS84_1342 | -
D-Glutamine amidohydrolase | D-Glutamine + H2O -> NH3 + D-Glutamate | cytosol | 3.5.1.2, 3.5.1.35, 3.5.1.38 | fcf:FNFX1_0167 | -

Subsystem: D-Glutamine and D-glutamate metabolism